A KEGG organism pathway
Organism: Candidatus Paraluminiphilus aquimaris (Prokaryotes > Bacteria > other Gammaproteobacteria > Paraluminiphilus)
Genes are placed on KEGG's reference pathway by orthology. The organism may not use every step.

[Reaction sequence 1]
(1) ADP => dADP. dADP + Thioredoxin disulfide + H2O <=> Thioredoxin + ADP (R02017, EC 1.17.4.1). Catalysed by ribonucleoside-diphosphate reductase alpha chain: E0F26_00720; ribonucleoside-diphosphate reductase beta chain: E0F26_00725.
(2) dADP <=> dATP. ATP + dADP <=> ADP + dATP (R01137, EC 2.7.4.6). Catalysed by nucleoside-diphosphate kinase: E0F26_11000.
(3) New starting compound: GDP => dGDP. dGDP + Thioredoxin disulfide + H2O <=> GDP + Thioredoxin (R02019, EC 1.17.4.1). Catalysed by ribonucleoside-diphosphate reductase alpha chain: E0F26_00720; ribonucleoside-diphosphate reductase beta chain: E0F26_00725.
(4) dGDP <=> dGTP. ATP + dGDP <=> ADP + dGTP (R01857, EC 2.7.4.6). Catalysed by nucleoside-diphosphate kinase: E0F26_11000.
(5) New starting compound: CDP => dCDP. dCDP + Thioredoxin disulfide + H2O <=> Thioredoxin + CDP (R02024, EC 1.17.4.1). Catalysed by ribonucleoside-diphosphate reductase alpha chain: E0F26_00720; ribonucleoside-diphosphate reductase beta chain: E0F26_00725.
(6) dCDP <=> dCTP. ATP + dCDP <=> ADP + dCTP (R02326, EC 2.7.4.6). Catalysed by nucleoside-diphosphate kinase: E0F26_11000.
(7) New starting compound: UDP <=> dUDP. dUDP + Thioredoxin disulfide + H2O <=> Thioredoxin + UDP (R02018, EC 1.17.4.1). Catalysed by ribonucleoside-diphosphate reductase alpha chain: E0F26_00720; ribonucleoside-diphosphate reductase beta chain: E0F26_00725.
(8) dUDP <=> dUTP. ATP + dUDP <=> ADP + dUTP (R02331, EC 2.7.4.6). Catalysed by nucleoside-diphosphate kinase: E0F26_11000.

[Reaction sequence 2]
(1) IMP => Xanthosine 5'-phosphate. IMP + NAD+ + H2O <=> Xanthosine 5'-phosphate + NADH + H+ (R01130, EC 1.1.1.205). Catalysed by IMP dehydrogenase: guaB (E0F26_11280).
(2) Xanthosine 5'-phosphate => GMP. ATP + Xanthosine 5'-phosphate + Ammonia <=> AMP + Diphosphate + GMP (R01230, EC 6.3.5.2). Catalysed by GMP synthase (glutamine-hydrolysing): guaA (E0F26_11270). Alternatively: ATP + Xanthosine 5'-phosphate + L-Glutamine + H2O <=> AMP + Diphosphate + GMP + L-Glutamate (R01231, EC 6.3.5.2). Catalysed by GMP synthase (glutamine-hydrolysing): guaA.
(3) GMP <=> GDP. ATP + GMP <=> ADP + GDP (R00332, EC 2.7.4.8). Catalysed by guanylate kinase: E0F26_02520.
(4) GDP <=> GTP. ATP + GDP <=> ADP + GTP (R00330, EC 2.7.4.6). Catalysed by nucleoside-diphosphate kinase: E0F26_11000.

[Reaction sequence 3]
(1) UMP <=> UDP. ATP + UMP <=> ADP + UDP (R00158, EC 2.7.4.22). Catalysed by uridylate kinase: E0F26_11670.
(2) UDP <=> UTP. ATP + UDP <=> ADP + UTP (R00156, EC 2.7.4.6). Catalysed by nucleoside-diphosphate kinase: E0F26_11000.
(3) UTP => CTP. ATP + UTP + Ammonia <=> ADP + Orthophosphate + CTP (R00571, EC 6.3.4.2). Catalysed by CTP synthase: E0F26_07785. Alternatively: ATP + UTP + L-Glutamine + H2O <=> ADP + Orthophosphate + CTP + L-Glutamate (R00573, EC 6.3.4.2). Catalysed by CTP synthase: E0F26_07785.
(4) CTP <=> CDP. ATP + CDP <=> ADP + CTP (R00570, EC 2.7.4.6). Catalysed by nucleoside-diphosphate kinase: E0F26_11000.

[Reaction sequence 4]
(1) IMP => N6-(1,2-Dicarboxyethyl)-AMP. GTP + IMP + L-Aspartate <=> GDP + Orthophosphate + N6-(1,2-Dicarboxyethyl)-AMP (R01135, EC 6.3.4.4). Catalysed by adenylosuccinate synthase: E0F26_04390.
(2) N6-(1,2-Dicarboxyethyl)-AMP => AMP. N6-(1,2-Dicarboxyethyl)-AMP <=> Fumarate + AMP (R01083, EC 4.3.2.2). Catalysed by adenylosuccinate lyase: E0F26_08845.
(3) AMP <=> ADP. ATP + AMP <=> 2 ADP (R00127, EC 2.7.4.3). Catalysed by adenylate kinase: E0F26_08180.
(4) ADP <=> ATP. ATP + NDP <=> ADP + Nucleoside triphosphate (R00331, EC 2.7.4.6). Catalysed by nucleoside-diphosphate kinase: E0F26_11000.

[Reaction sequence 5 (genes listed for only part of it)]
(1) UDP <=> dUDP. Reaction R02018 (E0F26_00720, E0F26_00725), as in step 7 of reaction sequence 1.
(2) dUDP <=> dUTP. Reaction R02331 (E0F26_11000), as in step 8 of reaction sequence 1.
(3) dUTP => dUMP. Reaction R02100. No gene is listed for this step.
(4) dUMP => dTMP. dUMP + 5,10-Methylenetetrahydrofolate <=> Dihydrofolate + dTMP (R02101, EC 2.1.1.45). Catalysed by thymidylate synthase: E0F26_02215.
(5) dTMP => dTDP. ATP + dTMP <=> ADP + dTDP (R02094, EC 2.7.4.9). Catalysed by dTMP kinase: E0F26_09080.
(6) dTDP <=> dTTP. ATP + dTDP <=> ADP + dTTP (R02093, EC 2.7.4.6). Catalysed by nucleoside-diphosphate kinase: E0F26_11000.

[Reaction sequence 6 (genes listed for only part of it)]
(1) AMP => IMP. Reaction R00181. No gene is listed for this step.
(2) IMP => Inosine. IMP + H2O <=> Inosine + Orthophosphate (R01126, EC 3.1.3.5, 3.1.3.-). Catalysed by 5'-nucleotidase: E0F26_08800; GMP/IMP 5'-nucleotidase: E0F26_04625.
(3) From the substrate of step 1: AMP => Adenosine. AMP + H2O <=> Adenosine + Orthophosphate (R00183, EC 3.1.3.5). Catalysed by 5'-nucleotidase: E0F26_08800.
(4) Adenosine => Inosine. Adenosine + H2O <=> Inosine + Ammonia (R01560, EC 3.5.4.4). Catalysed by purine-nucleoside/S-methyl-5'-thioadenosine phosphorylase / adenosine deaminase: pgeF (E0F26_05715).
(5) Inosine <=> Hypoxanthine. Inosine + Orthophosphate <=> Hypoxanthine + alpha-D-Ribose 1-phosphate (R01863, EC 2.4.2.1). Catalysed by purine-nucleoside/S-methyl-5'-thioadenosine phosphorylase / adenosine deaminase: pgeF.
(6) Hypoxanthine => Xanthine. Reaction R01768 or R01769. No gene is listed for this step.
(7) Xanthine => Urate. Reaction R02103 or R02107. No gene is listed for this step.

[Reaction sequence 7 (genes listed for only part of it)]
(1) GMP => Guanosine. GMP + H2O <=> Guanosine + Orthophosphate (R01227, EC 3.1.3.5, 3.1.3.-). Catalysed by 5'-nucleotidase: E0F26_08800; GMP/IMP 5'-nucleotidase: E0F26_04625.
(2) Guanosine <=> Guanine. Guanosine + Orthophosphate <=> Guanine + alpha-D-Ribose 1-phosphate (R02147, EC 2.4.2.1). Catalysed by purine-nucleoside/S-methyl-5'-thioadenosine phosphorylase / adenosine deaminase: pgeF.
(3) Guanine => Xanthine. Reaction R01676. No gene is listed for this step.
(4) Xanthine => Urate. Reaction R02103 or R02107. No gene is listed for this step.

[Further reactions]
* dGMP => Deoxyguanosine. dGMP + H2O <=> Deoxyguanosine + Orthophosphate (R01968, EC 3.1.3.5). Catalysed by 5'-nucleotidase: E0F26_08800.
* dGMP <=> dGDP. ATP + dGMP <=> ADP + dGDP (R02090, EC 2.7.4.8). Catalysed by guanylate kinase: E0F26_02520.
* UMP => Uridine. UMP + H2O <=> Uridine + Orthophosphate (R00963, EC 3.1.3.5). Catalysed by 5'-nucleotidase: E0F26_08800.
* Uridine => UMP. ATP + Uridine <=> ADP + UMP (R00964, EC 2.7.1.48). Catalysed by uridine kinase: E0F26_09945.
* Uridine => UMP. GTP + Uridine <=> GDP + UMP (R00968, EC 2.7.1.48). Catalysed by uridine kinase: E0F26_09945.
* CMP => Cytidine. CMP + H2O <=> Cytidine + Orthophosphate (R00511, EC 3.1.3.5). Catalysed by 5'-nucleotidase: E0F26_08800.
* Cytidine => CMP. ATP + Cytidine <=> ADP + CMP (R00513, EC 2.7.1.48). Catalysed by uridine kinase: E0F26_09945.
* CMP <=> CDP. ATP + CMP <=> ADP + CDP (R00512, EC 2.7.4.25). Catalysed by CMP/dCMP kinase: E0F26_06360.
* Cytidine => CMP. GTP + Cytidine <=> GDP + CMP (R00517, EC 2.7.1.48). Catalysed by uridine kinase: E0F26_09945.
* dUMP => dUDP. ATP + dUMP <=> ADP + dUDP (R02098, EC 2.7.4.9). Catalysed by dTMP kinase: E0F26_09080.
* dUMP => Deoxyuridine. dUMP + H2O <=> Deoxyuridine + Orthophosphate (R02102, EC 3.1.3.5). Catalysed by 5'-nucleotidase: E0F26_08800.
* dCMP => Deoxycytidine. dCMP + H2O <=> Deoxycytidine + Orthophosphate (R01664, EC 3.1.3.5). Catalysed by 5'-nucleotidase: E0F26_08800.
* dCMP <=> dCDP. ATP + dCMP <=> ADP + dCDP (R01665, EC 2.7.4.25). Catalysed by CMP/dCMP kinase: E0F26_06360.
* dCTP => dUTP. dCTP + H2O <=> dUTP + Ammonia (R02325, EC 3.5.4.13). Catalysed by dCTP deaminase: E0F26_11835.
* dTMP => Thymidine. dTMP + H2O <=> Thymidine + Orthophosphate (R01569, EC 3.1.3.5). Catalysed by 5'-nucleotidase: E0F26_08800.
* dTTP => dTMP. dTTP + H2O <=> dTMP + Diphosphate (R11323, EC 3.6.1.9, 3.6.1.-). Catalysed by nucleoside triphosphate diphosphatase: E0F26_08175; nucleoside triphosphate pyrophosphatase: E0F26_12230.
* Adenosine <=> Adenine. Adenosine + Orthophosphate <=> Adenine + alpha-D-Ribose 1-phosphate (R01561, EC 2.4.2.1). Catalysed by purine-nucleoside/S-methyl-5'-thioadenosine phosphorylase / adenosine deaminase: pgeF.
* Xanthosine 5'-phosphate => Xanthosine. Xanthosine 5'-phosphate + H2O <=> Xanthosine + Orthophosphate (R02719, EC 3.1.3.5). Catalysed by 5'-nucleotidase: E0F26_08800.
* ATP => AMP. ATP + H2O <=> AMP + Diphosphate (R00087, EC 3.6.1.9). Catalysed by nucleoside triphosphate diphosphatase: E0F26_08175.
* GTP => GMP. GTP + H2O <=> GMP + Diphosphate (R00426, EC 3.6.1.9). Catalysed by nucleoside triphosphate diphosphatase: E0F26_08175.
* UTP => UMP. UTP + H2O <=> UMP + Diphosphate (R00662, EC 3.6.1.9, 3.6.1.-). Catalysed by nucleoside triphosphate diphosphatase: E0F26_08175; nucleoside triphosphate pyrophosphatase: E0F26_12230.
* CTP => CMP. CTP + H2O <=> CMP + Diphosphate (R00515, EC 3.6.1.9, 3.6.1.-). Catalysed by nucleoside triphosphate diphosphatase: E0F26_08175; nucleoside triphosphate pyrophosphatase: E0F26_12230.
* XTP => Xanthosine 5'-phosphate. XTP + H2O <=> Xanthosine 5'-phosphate + Diphosphate (R02720, EC 3.6.1.66). Catalysed by XTP/dITP diphosphohydrolase: rdgB (E0F26_02405).
* dIDP <=> dITP. ATP + dIDP <=> ADP + dITP (R03530, EC 2.7.4.6). Catalysed by nucleoside-diphosphate kinase: E0F26_11000.
* dITP => 2'-Deoxyinosine 5'-phosphate. dITP + H2O <=> 2'-Deoxyinosine 5'-phosphate + Diphosphate (R03531, EC 3.6.1.66). Catalysed by XTP/dITP diphosphohydrolase: rdgB.
* 2'-Deoxyinosine 5'-phosphate => Deoxyinosine. 2'-Deoxyinosine 5'-phosphate + H2O <=> Deoxyinosine + Orthophosphate (R12958, EC 3.1.3.5). Catalysed by 5'-nucleotidase: E0F26_08800.
* IDP <=> ITP. ATP + IDP <=> ADP + ITP (R00722, EC 2.7.4.6). Catalysed by nucleoside-diphosphate kinase: E0F26_11000.
* dAMP <=> dADP. ATP + dAMP <=> ADP + dADP (R01547, EC 2.7.4.3). Catalysed by adenylate kinase: E0F26_08180.
* dAMP => Deoxyadenosine. dAMP + H2O <=> Deoxyadenosine + Orthophosphate (R02088, EC 3.1.3.5). Catalysed by 5'-nucleotidase: E0F26_08800.

This pathway is Nucleotide metabolism - Candidatus Paraluminiphilus aquimaris.
KEGG pathway paqm01232
Class: Pathway map

[Modules complete in this genome]
* Adenine ribonucleotide biosynthesis, IMP => ADP,ATP (M00049)
* Guanine ribonucleotide biosynthesis, IMP => GDP,GTP (M00050)
* Pyrimidine ribonucleotide biosynthesis, UMP => UDP/UTP,CDP/CTP (M00052)
* Deoxyribonucleotide biosynthesis, ADP/GDP/CDP/UDP => dATP/dGTP/dCTP/dUTP (M00053)
